One subsystem of ijo1366_reduced (dmccloskey/SBaaS), a genome-scale metabolic model of Escherichia coli str. K-12 substr. MG1655: 15 reactions and 23 genes.

1. chloride transport out via proton antiport (2:1) (periplasm)
   2 Chloride [periplasm] + H+ [cytoplasm] => 2 Chloride [cytoplasm] + H+ [periplasm]
   Genes: clcA or clcB

2. cobalt transport in via permease (no H+)
   Co2+ [periplasm] => Co2+ [cytoplasm]
   Genes: zupT or corA

3. copper transport in via permease (no H+)
   Cu2+ [periplasm] => Cu2+ [cytoplasm]
   Genes: zupT

4. iron (+2) transport in via permease (no H+)
   Fe2+ [periplasm] => Fe2+ [cytoplasm]
   Genes: zupT

5. potassium transport in via proton symport (periplasm)
   potassium [periplasm] + H+ [periplasm] => potassium [cytoplasm] + H+ [cytoplasm]
   Genes: (sapD and trkA and trkH) or kch or (sapD and trkA and trkG) or kup

6. magnesium (Mg+2) transport in/out via proton antiport (periplasm)
   magnesium [periplasm] + 2 H+ [cytoplasm] => magnesium [cytoplasm] + 2 H+ [periplasm]

7. manganese transport in via permease (no H+)
   Mn2+ [periplasm] => Mn2+ [cytoplasm]
   Genes: zupT

8. molybdate transport via ABC system (periplasm), EC 3.6.3.29
   H2O [cytoplasm] + Molybdate [periplasm] + ATP [cytoplasm] => Phosphate [cytoplasm] + H+ [cytoplasm] + ADP [cytoplasm] + Molybdate [cytoplasm]
   Genes: (modA and modB and modC) or (cysA and cysU and cysW and sbp) or (cysA and cysP and cysU and cysW)

9. ammonia reversible transport (periplasm)
   Ammonium [periplasm] => Ammonium [cytoplasm]
   Genes: amtB (can also be spontaneous)

10. nickel (+2) transport in via permease (no H+)
   nickel [periplasm] => nickel [cytoplasm]
   Genes: corA

11. o2 transport via diffusion (periplasm)
   O2 [periplasm] => O2 [cytoplasm]
   Genes: none (spontaneous)

12. phosphate reversible transport via symport (periplasm)
   H+ [periplasm] + Phosphate [periplasm] => H+ [cytoplasm] + Phosphate [cytoplasm]
   Genes: pitB or pitA

13. sulfate transport in via proton symport (periplasm to cytoplasm)
   H+ [periplasm] + Sulfate [periplasm] => Sulfate [cytoplasm] + H+ [cytoplasm]
   Genes: dauA

14. zinc transport in via permease (no H+)
   Zinc [periplasm] => Zinc [cytoplasm]
   Genes: zupT

15. CAt6pp_reverse
   Sodium [cytoplasm] + Calcium [periplasm] => Sodium [periplasm] + Calcium [cytoplasm]
   Genes: yrbG

Subsystem: Inorganic Ion Transport and Metabolism